Cardiolipin Biosynthesis CL(i-13:0/i-17:0/18:2(9Z,11Z)/i-19:0) (SMP0058520, PW059445)

Organism: Homo sapiens
Category: Disease

Summary
Cardiolipin (CL) is an important component of the inner mitochondrial membrane where it constitutes about 20% of the total lipid composition. It is essential for the optimal function of numerous enzymes that are involved in mitochondrial energy metabolism. (Wikipedia) Cardiolipin biosynthesis occurs mainly in the mitochondria, but there also exists an alternative synthesis route for CDP-diacylglycerol that takes place in the endoplasmic reticulum. This second route may supplement this pathway. All membrane-localized enzymes are coloured dark green in the image. First, dihydroxyacetone phosphate (or glycerone phosphate) from glycolysis is used by the cytosolic enzyme glycerol-3-phosphate dehydrogenase [NAD(+)] to synthesize sn-glycerol 3-phosphate. Second, the mitochondrial outer membrane enzyme glycerol-3-phosphate acyltransferase esterifies an acyl-group to the sn-1 position of sn-glycerol 3-phosphate to form 1-acyl-sn-glycerol 3-phosphate (lysophosphatidic acid or LPA). Third, the enzyme 1-acyl-sn-glycerol-3-phosphate acyltransferase converts LPA into phosphatidic acid (PA or 1,2-diacyl-sn-glycerol 3-phosphate) by esterifying an acyl-group to the sn-2 position of the glycerol backbone. PA is then transferred to the inner mitochondrial membrane to continue cardiolipin synthesis. Fourth, magnesium-dependent phosphatidate cytidylyltransferase catalyzes the conversion of PA into CDP-diacylglycerol. Fifth, CDP-diacylglycerol--glycerol-3-phosphate 3-phosphatidyltransferase synthesizes phosphatidylglycerophosphate (PGP). Sixth, phosphatidylglycerophosphatase and protein-tyrosine phosphatase dephosphorylates PGP to form phosphatidylglycerol (PG). Last, cardiolipin synthase catalyzes the synthesis of cardiolipin by transferring a phosphatidyl group from a second CDP-diacylglycerol to PG. It requires a divalent metal cation cofactor. Newly synthesized cardiolipins undergo remodeling, a process carried out by the enzyme tafazzin. A mutated tafazzin gene disrupts this post-synthetic remodeling and causes Barth syndrome (BTHS), an X-linked human disease (PMID: 16973164). BTHS patients seem to lack acyl specificity and consequently, many potential cardiolipin species can exist (PMID: 16226238).

Proteins
Phosphatidate cytidylyltransferase 2 (CDS2, O95674); Cardiolipin synthase (CRLS1, Q9UJA2); CDP-diacylglycerol--glycerol-3-phosphate 3-phosphatidyltransferase, mitochondrial (PGS1, Q32NB8); Glycerol-3-phosphate acyltransferase 1, mitochondrial (GPAM, Q9HCL2); Glycerol-3-phosphate dehydrogenase [NAD(+)], cytoplasmic (GPD1, P21695); Phosphatidylglycerophosphatase and protein-tyrosine phosphatase 1 (PTPMT1, Q8WUK0); 1-acyl-sn-glycerol-3-phosphate acyltransferase epsilon (AGPAT5, Q9NUQ2)

Metabolites
CDP-DG(18:2(9Z,11Z)/i-19:0); CDP-DG(i-13:0/i-17:0); CL(i-13:0/i-17:0/18:2(9Z,11Z)/i-19:0); Coenzyme A; Cytidine monophosphate; Cytidine triphosphate; Dihydroxyacetone phosphate; Glycerol 3-phosphate; Hydrogen Ion; Isoheptadecanoyl-CoA; Isotridecanoyl-CoA; LPA(i-13:0/0:0); NAD; NADH; PA(i-13:0/i-17:0); PG(i-13:0/i-17:0); PGP(i-13:0/i-17:0); Phosphate; Pyrophosphate; Water

Reactions
1. NADH + Dihydroxyacetone phosphate + Hydrogen Ion => NAD + Glycerol 3-phosphate; catalyst: Glycerol-3-phosphate dehydrogenase [NAD(+)], cytoplasmic (GPD1)
2. Isotridecanoyl-CoA + Glycerol 3-phosphate => Coenzyme A + LPA(i-13:0/0:0); catalyst: Glycerol-3-phosphate acyltransferase 1, mitochondrial (GPAM)
3. LPA(i-13:0/0:0) + Isoheptadecanoyl-CoA => Coenzyme A + PA(i-13:0/i-17:0); catalyst: 1-acyl-sn-glycerol-3-phosphate acyltransferase epsilon (AGPAT5)
4. Cytidine triphosphate + PA(i-13:0/i-17:0) => CDP-DG(i-13:0/i-17:0) + Pyrophosphate; catalyst: Phosphatidate cytidylyltransferase 2 (CDS2); EC 2.7.7.41
5. CDP-DG(i-13:0/i-17:0) + Glycerol 3-phosphate => Cytidine monophosphate + PGP(i-13:0/i-17:0); catalyst: CDP-diacylglycerol--glycerol-3-phosphate 3-phosphatidyltransferase, mitochondrial (PGS1); EC 2.7.8.5
6. Water + PGP(i-13:0/i-17:0) => PG(i-13:0/i-17:0) + Phosphate; catalyst: Phosphatidylglycerophosphatase and protein-tyrosine phosphatase 1 (PTPMT1)
7. PG(i-13:0/i-17:0) + CDP-DG(18:2(9Z,11Z)/i-19:0) => Cytidine monophosphate + CL(i-13:0/i-17:0/18:2(9Z,11Z)/i-19:0); catalyst: Cardiolipin synthase (CRLS1)

Linked pathways
Glycolysis via Dihydroxyacetone phosphate

References
PMID 16678169, PMID 21173190, PMID 22409430, PMID 18238778, PMID 16460752, PMID 24549054, PMID 7772607, PMID 14702039, PMID 17974005